Microbial metabolism in diverse environments - Saccharobesus litoralis (part 1 of 2)
KEGG pathway cate01120
Organism: Saccharobesus litoralis (Prokaryotes > Bacteria > other Gammaproteobacteria > Saccharobesus)
Genes are placed on KEGG's reference pathway by orthology. The organism may not use every step.
Class: Pathway map

Pentose phosphate pathway (Pentose phosphate cycle) (module M00004, complete in this genome)
(1) beta-D-Glucose 6-phosphate <=> D-Glucono-1,5-lactone 6-phosphate. beta-D-Glucose 6-phosphate + NADP+ <=> D-Glucono-1,5-lactone 6-phosphate + NADPH + H+ (R02736, EC 1.1.1.363, 1.1.1.49). Catalysed by glucose-6-phosphate 1-dehydrogenase: zwf (C2869_15910). Alternatively: beta-D-Glucose 6-phosphate + NAD+ <=> D-Glucono-1,5-lactone 6-phosphate + NADH + H+ (R10907, EC 1.1.1.363). Catalysed by glucose-6-phosphate 1-dehydrogenase: zwf.
(2) D-Glucono-1,5-lactone 6-phosphate <=> 6-Phospho-D-gluconate. D-Glucono-1,5-lactone 6-phosphate + H2O <=> 6-Phospho-D-gluconate (R02035, EC 3.1.1.31). Catalysed by 6-phosphogluconolactonase: pgl (C2869_15905); 6-phosphogluconolactonase: C2869_12105, C2869_18395.
(3) 6-Phospho-D-gluconate <=> D-Ribulose 5-phosphate. 6-Phospho-D-gluconate + NADP+ <=> D-Ribulose 5-phosphate + CO2 + NADPH + H+ (R01528, EC 1.1.1.44). Catalysed by 6-phosphogluconate dehydrogenase: C2869_06475, C2869_13920, C2869_15140, C2869_22190. Alternatively: 6-Phospho-D-gluconate + NAD+ <=> D-Ribulose 5-phosphate + CO2 + NADH + H+ (R10221, EC 1.1.1.343). Catalysed by 6-phosphogluconate dehydrogenase: C2869_06475, C2869_13920, C2869_15140, C2869_22190.
(4) D-Ribulose 5-phosphate <=> D-Xylulose 5-phosphate (R01529, EC 5.1.3.1). Catalysed by ribulose-phosphate 3-epimerase: rpe (C2869_08685).
(5) From the product of step 3: D-Ribulose 5-phosphate <=> D-Ribose 5-phosphate. D-Ribose 5-phosphate <=> D-Ribulose 5-phosphate (R01056, EC 5.3.1.6). Catalysed by ribose 5-phosphate isomerase A: C2869_11285.
(6) D-Ribose 5-phosphate + D-Xylulose 5-phosphate <=> Sedoheptulose 7-phosphate + D-Glyceraldehyde 3-phosphate. Sedoheptulose 7-phosphate + D-Glyceraldehyde 3-phosphate <=> D-Ribose 5-phosphate + D-Xylulose 5-phosphate (R01641, EC 2.2.1.1). Catalysed by transketolase: tkt (C2869_18750), tkt (C2869_21785).
(7) Sedoheptulose 7-phosphate + D-Glyceraldehyde 3-phosphate <=> D-Erythrose 4-phosphate + D-Fructose 6-phosphate (R08575, EC 2.2.1.2). Catalysed by transaldolase: tal (C2869_18070).
(8) D-Erythrose 4-phosphate + D-Xylulose 5-phosphate <=> D-Fructose 6-phosphate + D-Glyceraldehyde 3-phosphate. D-Fructose 6-phosphate + D-Glyceraldehyde 3-phosphate <=> D-Erythrose 4-phosphate + D-Xylulose 5-phosphate (R01067, EC 2.2.1.1). Catalysed by transketolase: tkt.
(9) D-Fructose 6-phosphate <=> alpha-D-Glucose 6-phosphate. alpha-D-Glucose 6-phosphate <=> D-Fructose 6-phosphate (R13199, EC 5.3.1.9). Catalysed by glucose-6-phosphate isomerase: C2869_18065.
(10) alpha-D-Glucose 6-phosphate <=> beta-D-Glucose 6-phosphate (R02739, EC 5.1.3.15, 5.3.1.9). Catalysed by glucose-6-phosphate 1-epimerase: C2869_15165; glucose-6-phosphate isomerase: C2869_18065.

Ectoine biosynthesis, aspartate => ectoine (module M00033, complete in this genome)
(1) L-Aspartate <=> 4-Phospho-L-aspartate. ATP + L-Aspartate <=> ADP + 4-Phospho-L-aspartate (R00480, EC 2.7.2.4). Catalysed by aspartate kinase: C2869_00265, C2869_01065; bifunctional aspartokinase / homoserine dehydrogenase 1: C2869_12580.
(2) 4-Phospho-L-aspartate <=> L-Aspartate 4-semialdehyde. L-Aspartate 4-semialdehyde + Orthophosphate + NADP+ <=> 4-Phospho-L-aspartate + NADPH + H+ (R02291, EC 1.2.1.11). Catalysed by aspartate-semialdehyde dehydrogenase: asd (C2869_14045), C2869_17320.
(3) L-Aspartate 4-semialdehyde <=> L-2,4-Diaminobutanoate. L-Glutamate + L-Aspartate 4-semialdehyde <=> 2-Oxoglutarate + L-2,4-Diaminobutanoate (R06977, EC 2.6.1.76). Catalysed by diaminobutyrate-2-oxoglutarate transaminase: ectB (C2869_01080), ectB (C2869_04250).
(4) L-2,4-Diaminobutanoate <=> N(gamma)-Acetyldiaminobutyrate. L-2,4-Diaminobutanoate + Acetyl-CoA <=> N(gamma)-Acetyldiaminobutyrate + CoA (R06978, EC 2.3.1.178). Catalysed by L-2,4-diaminobutyric acid acetyltransferase: ectA (C2869_01085).
(5) N(gamma)-Acetyldiaminobutyrate <=> Ectoine. N(gamma)-Acetyldiaminobutyrate <=> H2O + Ectoine (R06979, EC 4.2.1.108). Catalysed by L-ectoine synthase: C2869_01070.

Galacturonate degradation, bacteria, galacturonate => pyruvate + glyceraldehyde-3P (module M00631, complete in this genome)
(1) D-Galacturonate <=> D-Tagaturonate (R01983, EC 5.3.1.12). Catalysed by glucuronate isomerase: C2869_02615, C2869_05025, C2869_22175.
(2) D-Tagaturonate <=> D-Altronate. D-Altronate + NAD+ <=> D-Tagaturonate + NADH + H+ (R02555, EC 1.1.1.58). Catalysed by tagaturonate reductase: C2869_05185.
(3) D-Altronate <=> 2-Dehydro-3-deoxy-D-gluconate. D-Altronate <=> 2-Dehydro-3-deoxy-D-gluconate + H2O (R01540, EC 4.2.1.7). Catalysed by altronate hydrolase: C2869_05190.
(4) 2-Dehydro-3-deoxy-D-gluconate <=> 2-Dehydro-3-deoxy-6-phospho-D-gluconate. ATP + 2-Dehydro-3-deoxy-D-gluconate <=> ADP + 2-Dehydro-3-deoxy-6-phospho-D-gluconate (R01541, EC 2.7.1.45). Catalysed by 2-dehydro-3-deoxygluconokinase: C2869_00160, C2869_13915.
(5) 2-Dehydro-3-deoxy-6-phospho-D-gluconate <=> Pyruvate + D-Glyceraldehyde 3-phosphate. 2-Dehydro-3-deoxy-6-phospho-D-gluconate <=> D-Glyceraldehyde 3-phosphate + Pyruvate (R05605, EC 4.1.2.14). Catalysed by 2-dehydro-3-deoxyphosphogluconate aldolase / (4S)-4-hydroxy-2-oxoglutarate aldolase: C2869_07255, C2869_15890.

Assimilatory sulfate reduction, sulfate => H2S (module M00176, complete in this genome)
(1) Sulfate <=> Adenylyl sulfate. ATP + Sulfate <=> Diphosphate + Adenylyl sulfate (R00529, EC 2.7.7.4). Catalysed by sulfate adenylyltransferase subunit 1: C2869_09990; sulfate adenylyltransferase subunit 2: C2869_09980.
(2) Adenylyl sulfate <=> 3'-Phosphoadenylyl sulfate. ATP + Adenylyl sulfate <=> ADP + 3'-Phosphoadenylyl sulfate (R00509, EC 2.7.1.25). Catalysed by adenylylsulfate kinase: cysC (C2869_10000).
(3) 3'-Phosphoadenylyl sulfate <=> Sulfite. Thioredoxin + 3'-Phosphoadenylyl sulfate <=> Thioredoxin disulfide + Sulfite + Adenosine 3',5'-bisphosphate (R02021, EC 1.8.4.8). Catalysed by phosphoadenosine phosphosulfate reductase: C2869_18950.
(4) Sulfite <=> Hydrogen sulfide. Hydrogen sulfide + 3 NADP+ + 3 H2O <=> Sulfite + 3 NADPH + 3 H+ (R00858, EC 1.8.1.2). Catalysed by sulfite reductase (NADPH) flavoprotein alpha-component: C2869_18940; sulfite reductase (NADPH) hemoprotein beta-component: C2869_18945.

Dissimilatory nitrate reduction, nitrate => ammonia (module M00530, complete in this genome)
(1) Nitrate => Nitrite. Nitrite + Acceptor + H2O <=> Nitrate + Reduced acceptor (R00798, EC 1.7.99.-). Catalysed by assimilatory nitrate reductase catalytic subunit: C2869_18705; nitrate reductase (cytochrome): C2869_10690; nitrate reductase (cytochrome), electron transfer subunit: C2869_10695. Alternatively: 2 Ferrocytochrome + Nitrate <=> 2 Ferricytochrome + Nitrite + H2O (R03071, EC 1.9.6.1). Catalysed by nitrate reductase (cytochrome): C2869_10690.
(2) Nitrite <=> Ammonia. Ammonia + 3 NAD+ + 2 H2O <=> Nitrite + 3 NADH + 3 H+ (R00787, EC 1.7.1.15, 1.7.1.4). Catalysed by nitrite reductase (NADH) large subunit: C2869_18770; nitrite reductase (NADH) small subunit: C2869_18765; nitrite reductase [NAD(P)H] large subunit: C2869_18710.

Phosphate acetyltransferase-acetate kinase pathway, acetyl-CoA => acetate (module M00579, complete in this genome)
(1) Acetyl-CoA <=> Acetyl phosphate. Acetyl-CoA + Orthophosphate <=> CoA + Acetyl phosphate (R00230, EC 2.3.1.8). Catalysed by phosphate acetyltransferase: C2869_18195.
(2) Acetyl phosphate <=> Acetate. ATP + Acetate <=> ADP + Acetyl phosphate (R00315, EC 2.7.2.1). Catalysed by acetate kinase: C2869_18200.

CAM (Crassulacean acid metabolism), dark (module M00168, complete in this genome)
(1) Phosphoenolpyruvate + CO2 <=> Oxaloacetate. Orthophosphate + Oxaloacetate <=> H2O + Phosphoenolpyruvate + CO2 (R00345, EC 4.1.1.31). Catalysed by phosphoenolpyruvate carboxylase: C2869_07910.
(2) Oxaloacetate <=> (S)-Malate. (S)-Malate + NAD+ <=> Oxaloacetate + NADH + H+ (R00342, EC 1.1.1.37). Catalysed by malate dehydrogenase: C2869_20860.

Reductive pentose phosphate cycle (Calvin cycle) (module M00165, partly present)
(1) CO2 + D-Ribulose 1,5-bisphosphate <=> 3-Phospho-D-glycerate. Reaction R00024. No gene is listed for this step.
(2) 3-Phospho-D-glycerate <=> 3-Phospho-D-glyceroyl phosphate. ATP + 3-Phospho-D-glycerate <=> ADP + 3-Phospho-D-glyceroyl phosphate (R01512, EC 2.7.2.3). Catalysed by phosphoglycerate kinase: pgk (C2869_03115), pgk (C2869_18740).
(3) 3-Phospho-D-glyceroyl phosphate <=> D-Glyceraldehyde 3-phosphate. D-Glyceraldehyde 3-phosphate + Orthophosphate + NAD+ <=> 3-Phospho-D-glyceroyl phosphate + NADH + H+ (R01061, EC 1.2.1.12). Catalysed by glyceraldehyde 3-phosphate dehydrogenase (phosphorylating): gap (C2869_15160).
(4) D-Glyceraldehyde 3-phosphate <=> Glycerone phosphate (R01015, EC 5.3.1.1). Catalysed by triosephosphate isomerase (TIM): C2869_02765, C2869_06760, C2869_11830.
(5) D-Glyceraldehyde 3-phosphate + Glycerone phosphate <=> D-Fructose 1,6-bisphosphate. D-Fructose 1,6-bisphosphate <=> Glycerone phosphate + D-Glyceraldehyde 3-phosphate (R01068, EC 4.1.2.13). Catalysed by fructose-bisphosphate aldolase, class II: C2869_02760, C2869_03855.
(6) D-Fructose 1,6-bisphosphate <=> D-Fructose 6-phosphate. D-Fructose 1,6-bisphosphate + H2O <=> D-Fructose 6-phosphate + Orthophosphate (R00762, EC 3.1.3.11). Catalysed by fructose-1,6-bisphosphatase I: C2869_02755, C2869_06295.
(7) D-Fructose 6-phosphate + D-Glyceraldehyde 3-phosphate <=> D-Erythrose 4-phosphate + D-Xylulose 5-phosphate. Reaction R01067 (tkt), as in step 8 of module M00004.
(8) D-Erythrose 4-phosphate + Glycerone phosphate <=> Sedoheptulose 1,7-bisphosphate. Sedoheptulose 1,7-bisphosphate <=> Glycerone phosphate + D-Erythrose 4-phosphate (R01829, EC 4.1.2.13). Catalysed by fructose-bisphosphate aldolase, class II: C2869_02760, C2869_03855.
(9) From the product of step 7: D-Erythrose 4-phosphate + D-Fructose 6-phosphate <=> Sedoheptulose 7-phosphate + D-Glyceraldehyde 3-phosphate. Reaction R08575 (tal), as in step 7 of module M00004.
(10) From the product of step 8: Sedoheptulose 1,7-bisphosphate <=> Sedoheptulose 7-phosphate. Reaction R01845. No gene is listed for this step.
(11) Sedoheptulose 7-phosphate + D-Glyceraldehyde 3-phosphate <=> D-Ribose 5-phosphate + D-Xylulose 5-phosphate. Reaction R01641 (tkt), as in step 6 of module M00004.
(12) D-Ribose 5-phosphate <=> D-Ribulose 5-phosphate. Reaction R01056 (C2869_11285), as in step 5 of module M00004.
(13) From the product of step 11: D-Xylulose 5-phosphate <=> D-Ribulose 5-phosphate. Reaction R01529 (rpe), as in step 4 of module M00004.
(14) D-Ribulose 5-phosphate <=> D-Ribulose 1,5-bisphosphate. ATP + D-Ribulose 5-phosphate <=> ADP + D-Ribulose 1,5-bisphosphate (R01523, EC 2.7.1.19). Catalysed by phosphoribulokinase: C2869_11070.

Reductive citrate cycle (Arnon-Buchanan cycle) (module M00173, partly present)
(1) Acetyl-CoA <=> Pyruvate. Reaction R01196 or R10866. No gene is listed for this step.
(2) Pyruvate <=> Phosphoenolpyruvate. Reaction R00199 or R00206. No gene is listed for this step.
(3) Phosphoenolpyruvate <=> Oxaloacetate. Reaction R00345 (C2869_07910), as in step 1 of module M00168.
(4) Oxaloacetate <=> (S)-Malate. Reaction R00342 (C2869_20860), as in step 2 of module M00168.
(5) (S)-Malate <=> Fumarate. (S)-Malate <=> Fumarate + H2O (R01082, EC 4.2.1.2). Catalysed by fumarate hydratase, class I: C2869_15025.
(6) Fumarate <=> Succinate. Quinone + Succinate <=> Hydroquinone + Fumarate (R02164, EC 1.3.5.1). Catalysed by succinate dehydrogenase flavoprotein subunit: C2869_02250; succinate dehydrogenase iron-sulfur subunit: sdhB (C2869_02245); succinate dehydrogenase cytochrome b subunit: C2869_02260; succinate dehydrogenase membrane anchor subunit: sdhD (C2869_02255).
(7) Succinate <=> Succinyl-CoA. ATP + Succinate + CoA <=> ADP + Orthophosphate + Succinyl-CoA (R00405, EC 6.2.1.5). Catalysed by succinyl-CoA synthetase alpha subunit: C2869_02225; succinyl-CoA synthetase beta subunit: C2869_02230.
(8) Succinyl-CoA <=> 2-Oxoglutarate. Reaction R01197. No gene is listed for this step.
(9) 2-Oxoglutarate <=> Isocitrate. Isocitrate + NADP+ <=> 2-Oxoglutarate + CO2 + NADPH + H+ (R00267, EC 1.1.1.42). Catalysed by isocitrate dehydrogenase: C2869_00925.
(10) Isocitrate <=> cis-Aconitate. Isocitrate <=> cis-Aconitate + H2O (R01900, EC 4.2.1.3). Catalysed by aconitate hydratase 2 / 2-methylisocitrate dehydratase: C2869_20910.
(11) cis-Aconitate <=> Citrate. Citrate <=> cis-Aconitate + H2O (R01325, EC 4.2.1.3). Catalysed by aconitate hydratase 2 / 2-methylisocitrate dehydratase: C2869_20910.
(12) Citrate <=> (3S)-Citryl-CoA. Reaction R01322. No gene is listed for this step.
(13) (3S)-Citryl-CoA <=> Oxaloacetate + Acetyl-CoA. Reaction R00354. No gene is listed for this step.

Formaldehyde assimilation, serine pathway (module M00346, partly present)
(1) Glycine <=> L-Serine. 5,10-Methylenetetrahydrofolate + Glycine + H2O <=> Tetrahydrofolate + L-Serine (R00945, EC 2.1.2.1). Catalysed by glycine hydroxymethyltransferase: glyA (C2869_00290).
(2) L-Serine <=> Hydroxypyruvate. Reaction R00588. No gene is listed for this step.
(3) Hydroxypyruvate <=> D-Glycerate. D-Glycerate + NAD+ <=> Hydroxypyruvate + NADH + H+ (R01388, EC 1.1.1.29). Catalysed by glycerate dehydrogenase: C2869_18860.
(4) D-Glycerate <=> 2-Phospho-D-glycerate. Reaction R08572. No gene is listed for this step.
(5) 2-Phospho-D-glycerate <=> Phosphoenolpyruvate. 2-Phospho-D-glycerate <=> Phosphoenolpyruvate + H2O (R00658, EC 4.2.1.11). Catalysed by enolase 1/2/3: C2869_14555.
(6) Phosphoenolpyruvate <=> Oxaloacetate. Reaction R00345 (C2869_07910), as in step 1 of module M00168.
(7) Oxaloacetate <=> (S)-Malate. Reaction R00342 (C2869_20860), as in step 2 of module M00168.
(8) (S)-Malate <=> L-Malyl-CoA. Reaction R01256. No gene is listed for this step.
(9) L-Malyl-CoA <=> Glyoxylate. Reaction R00473. No gene is listed for this step.
(10) Glyoxylate <=> Glycine. Reaction R00588. No gene is listed for this step.

Assimilatory nitrate reduction, nitrate => ammonia (module M00531, partly present)
(1) Nitrate <=> Nitrite. Nitrite + H2O + 2 Oxidized ferredoxin <=> Nitrate + 2 Reduced ferredoxin (R00791, EC 1.7.7.2). Catalysed by ferredoxin-nitrate reductase: C2869_18780. Alternatively: Reaction R00798 (C2869_18705, C2869_10690, C2869_10695), as in step 1 of module M00530.
(2) Nitrite <=> Ammonia. Reaction R00787 (C2869_18770, C2869_18765, C2869_18710), as in step 2 of module M00530. Alternatively: Ammonia + 3 NADP+ + 2 H2O <=> Nitrite + 3 NADPH + 3 H+ (R00789, EC 1.7.1.4). Catalysed by nitrite reductase [NAD(P)H] large subunit: C2869_18710.

Further reactions
  Acetyl-CoA <=> Malonyl-CoA. ATP + Acetyl-CoA + HCO3- <=> ADP + Orthophosphate + Malonyl-CoA (R00742, EC 6.4.1.2). Catalysed by acetyl-CoA carboxylase, biotin carboxylase subunit: accC (C2869_04450); acetyl-CoA carboxylase carboxyl transferase subunit alpha: C2869_17690; acetyl-CoA carboxylase carboxyl transferase subunit beta: C2869_13850; acetyl-CoA carboxylase biotin carboxyl carrier protein: C2869_04445.
  3-Hydroxypropionyl-CoA <=> Propenoyl-CoA. 3-Hydroxypropionyl-CoA <=> Propenoyl-CoA + H2O (R03045, EC 4.2.1.17). Catalysed by 3-hydroxyacyl-CoA dehydrogenase / enoyl-CoA hydratase / 3-hydroxybutyryl-CoA epimerase: C2869_12235; 3-hydroxyacyl-CoA dehydrogenase / enoyl-CoA hydratase / 3-hydroxybutyryl-CoA epimerase / enoyl-CoA isomerase: C2869_08780.
  Crotonoyl-CoA <=> (S)-3-Hydroxybutanoyl-CoA. (S)-3-Hydroxybutanoyl-CoA <=> Crotonoyl-CoA + H2O (R03026, EC 4.2.1.17). Catalysed by 3-hydroxyacyl-CoA dehydrogenase / enoyl-CoA hydratase / 3-hydroxybutyryl-CoA epimerase: C2869_12235; 3-hydroxyacyl-CoA dehydrogenase / enoyl-CoA hydratase / 3-hydroxybutyryl-CoA epimerase / enoyl-CoA isomerase: C2869_08780.
  (S)-3-Hydroxybutanoyl-CoA <=> Acetoacetyl-CoA. (S)-3-Hydroxybutanoyl-CoA + NAD+ <=> Acetoacetyl-CoA + NADH + H+ (R01975, EC 1.1.1.35). Catalysed by 3-hydroxyacyl-CoA dehydrogenase / enoyl-CoA hydratase / 3-hydroxybutyryl-CoA epimerase: C2869_12235; 3-hydroxyacyl-CoA dehydrogenase / enoyl-CoA hydratase / 3-hydroxybutyryl-CoA epimerase / enoyl-CoA isomerase: C2869_08780.
  Acetoacetyl-CoA <=> Acetyl-CoA. 2 Acetyl-CoA <=> CoA + Acetoacetyl-CoA (R00238, EC 2.3.1.16). Catalysed by acetyl-CoA acyltransferase: C2869_08785, fadI (C2869_12230).
  2-Hydroxymuconate <=> gamma-Oxalocrotonate (R03966, EC 5.3.2.6). Catalysed by 4-oxalocrotonate tautomerase: C2869_05330, C2869_09210.
  2-Hydroxy-2,4-pentadienoate <=> 4-Hydroxy-2-oxopentanoate. 2-Hydroxy-2,4-pentadienoate + H2O <=> 4-Hydroxy-2-oxopentanoate (R02601, EC 4.2.1.80). Catalysed by 2-keto-4-pentenoate hydratase: C2869_00530, C2869_01815.
  2-Hydroxy-5-methyl-cis,cis-muconate <=> 2-Oxo-5-methyl-cis-muconate (R05389, EC 5.3.2.6). Catalysed by 4-oxalocrotonate tautomerase: C2869_05330, C2869_09210.
  Oxaloacetate + Acetyl-CoA <=> Citrate. Citrate + CoA <=> Acetyl-CoA + H2O + Oxaloacetate (R00351, EC 2.3.3.1). Catalysed by citrate synthase: gltA (C2869_02265), C2869_13680.
  Isocitrate <=> Oxalosuccinate. Isocitrate + NADP+ <=> Oxalosuccinate + NADPH + H+ (R01899, EC 1.1.1.42). Catalysed by isocitrate dehydrogenase: C2869_00925.
  Oxalosuccinate <=> 2-Oxoglutarate. Oxalosuccinate <=> 2-Oxoglutarate + CO2 (R00268, EC 1.1.1.42). Catalysed by isocitrate dehydrogenase: C2869_00925.
  2-Oxoglutarate <=> L-Glutamate. L-Glutamate + NADP+ + H2O <=> 2-Oxoglutarate + Ammonia + NADPH + H+ (R00248, EC 1.4.1.13). Catalysed by glutamate synthase (NADPH) large chain: C2869_19460; glutamate synthase (NADPH) small chain: C2869_19465.
  5-Oxopentanoate <=> Glutarate. 5-Oxopentanoate + NAD+ + H2O <=> Glutarate + NADH + H+ (R02401, EC 1.2.1.20). Catalysed by succinate-semialdehyde dehydrogenase / glutarate-semialdehyde dehydrogenase: C2869_00670, C2869_03240.
  (S)-2-Hydroxyglutarate <=> 2-Oxoglutarate. (S)-2-Hydroxyglutarate + Quinone <=> 2-Oxoglutarate + Hydroquinone (R12217, EC 1.1.5.13). Catalysed by (S)-2-hydroxyglutarate dehydrogenase: C2869_12475.
  (R)-2-Hydroxyglutarate <=> 2-Oxoglutarate (R13036, EC 1.1.-.-). Catalysed by (R)-2-hydroxyglutarate dehydrogenase: C2869_14670.
  trans-Cinnamate <=> cis-3-(3-Carboxyethenyl)-3,5-cyclohexadiene-1,2-diol. trans-Cinnamate + Oxygen + NADH + H+ <=> cis-3-(3-Carboxyethenyl)-3,5-cyclohexadiene-1,2-diol + NAD+ (R06783, EC 1.14.12.19). Catalysed by 3-phenylpropionate/trans-cinnamate dioxygenase ferredoxin reductase component: C2869_03945.
  5-Carboxy-2-pentenoyl-CoA <=> (3S)-3-Hydroxyadipyl-CoA. 5-Carboxy-2-pentenoyl-CoA + H2O <=> (3S)-3-Hydroxyadipyl-CoA (R06942, EC 4.2.1.17). Catalysed by 3-hydroxyacyl-CoA dehydrogenase / enoyl-CoA hydratase / 3-hydroxybutyryl-CoA epimerase: C2869_12235; 3-hydroxyacyl-CoA dehydrogenase / enoyl-CoA hydratase / 3-hydroxybutyryl-CoA epimerase / enoyl-CoA isomerase: C2869_08780.
  (3S)-3-Hydroxyadipyl-CoA <=> 3-Oxoadipyl-CoA. (3S)-3-Hydroxyadipyl-CoA + NAD+ <=> 3-Oxoadipyl-CoA + NADH + H+ (R06941, EC 1.1.1.35). Catalysed by 3-hydroxyacyl-CoA dehydrogenase / enoyl-CoA hydratase / 3-hydroxybutyryl-CoA epimerase: C2869_12235; 3-hydroxyacyl-CoA dehydrogenase / enoyl-CoA hydratase / 3-hydroxybutyryl-CoA epimerase / enoyl-CoA isomerase: C2869_08780.
  3-Oxoadipyl-CoA <=> Succinyl-CoA. Succinyl-CoA + Acetyl-CoA <=> CoA + 3-Oxoadipyl-CoA (R00829, EC 2.3.1.16). Catalysed by acetyl-CoA acyltransferase: C2869_08785, fadI.
  Acetate <=> Acetyl-CoA. ATP + Acetate + CoA <=> AMP + Diphosphate + Acetyl-CoA (R00235, EC 6.2.1.1). Catalysed by acetyl-CoA synthetase: acs (C2869_00990).
  10-Formyltetrahydrofolate <=> 5,10-Methenyltetrahydrofolate. 5,10-Methenyltetrahydrofolate + H2O <=> 10-Formyltetrahydrofolate + H+ (R01655, EC 3.5.4.9). Catalysed by methylenetetrahydrofolate dehydrogenase (NADP+) / methenyltetrahydrofolate cyclohydrolase: C2869_19025.
  5,10-Methenyltetrahydrofolate <=> 5,10-Methylenetetrahydrofolate. 5,10-Methylenetetrahydrofolate + NADP+ <=> 5,10-Methenyltetrahydrofolate + NADPH (R01220, EC 1.5.1.5). Catalysed by methylenetetrahydrofolate dehydrogenase (NADP+) / methenyltetrahydrofolate cyclohydrolase: C2869_19025.
  (2R)-3-Sulfolactate <=> 3-Sulfopyruvate. (2R)-3-Sulfolactate + NAD+ <=> 3-Sulfopyruvate + NADH + H+ (R07136, EC 1.1.1.37). Catalysed by malate dehydrogenase: C2869_20860.
  D-Galactonate <=> 2-Dehydro-3-deoxy-D-galactonate. D-Galactonate <=> 2-Dehydro-3-deoxy-D-galactonate + H2O (R03033, EC 4.2.1.6). Catalysed by galactonate dehydratase: C2869_07245.
  L-Ribulose 5-phosphate <=> D-Xylulose 5-phosphate (R05850, EC 5.1.3.4). Catalysed by L-ribulose-5-phosphate 4-epimerase: araD (C2869_07530), araD (C2869_21735).
  D-Fructose 6-phosphate <=> D-Fructose 1,6-bisphosphate. ATP + D-Fructose 6-phosphate <=> ADP + D-Fructose 1,6-bisphosphate (R00756, EC 2.7.1.11). Catalysed by 6-phosphofructokinase 1: C2869_13270.
  6-Phospho-D-gluconate <=> 2-Dehydro-3-deoxy-6-phospho-D-gluconate. 6-Phospho-D-gluconate <=> 2-Dehydro-3-deoxy-6-phospho-D-gluconate + H2O (R02036, EC 4.2.1.12). Catalysed by phosphogluconate dehydratase: C2869_15900.
  (S)-Malate <=> Pyruvate + CO2. (S)-Malate + NADP+ <=> Pyruvate + CO2 + NADPH + H+ (R00216, EC 1.1.1.40). Catalysed by malate dehydrogenase (oxaloacetate-decarboxylating)(NADP+): C2869_09655.
  (Z)-But-2-ene-1,2,3-tricarboxylate <=> (2S,3R)-3-Hydroxybutane-1,2,3-tricarboxylate. (2S,3R)-3-Hydroxybutane-1,2,3-tricarboxylate <=> (Z)-But-2-ene-1,2,3-tricarboxylate + H2O (R04425, EC 4.2.1.99). Catalysed by aconitate hydratase 2 / 2-methylisocitrate dehydratase: C2869_20910.
  Nitric oxide <=> Nitrous oxide. 2 Nitric oxide + 2 Ferrocytochrome c + 2 H+ <=> Nitrous oxide + 2 Ferricytochrome c + H2O (R00294, EC 1.7.2.5). Catalysed by nitric oxide reductase subunit C: C2869_03830; nitric oxide reductase subunit B: C2869_03825.
  Glycolaldehyde <=> Glycolate. Glycolaldehyde + NAD+ + H2O <=> Glycolate + NADH + H+ (R01333, EC 1.2.1.21). Catalysed by lactaldehyde dehydrogenase / glycolaldehyde dehydrogenase: C2869_00870.
  Glycolate <=> Glyoxylate. Glycolate + NAD+ <=> Glyoxylate + NADH + H+ (R00717, EC 1.1.1.29). Catalysed by glycerate dehydrogenase: C2869_18860.
  Fumarate + Acetoacetate <=> 4-Fumarylacetoacetate. Acetoacetate + Fumarate <=> 4-Fumarylacetoacetate + H2O (R01364, EC 3.7.1.2). Catalysed by fumarylacetoacetate (FAA) hydrolase: C2869_05500.
  Pyruvate <=> Phosphoenolpyruvate. ATP + Pyruvate <=> ADP + Phosphoenolpyruvate (R00200, EC 2.7.1.40). Catalysed by pyruvate kinase: pyk (C2869_15920), pyk (C2869_15945).
  Pyruvate <=> Acetyl-CoA. Pyruvate + CoA + NAD+ <=> Acetyl-CoA + CO2 + NADH + H+ (R00209, EC 1.2.1.104). Catalysed by pyruvate dehydrogenase E1 component: aceE (C2869_20935); dihydrolipoyl dehydrogenase: lpdA (C2869_20925); pyruvate dehydrogenase E2 component (dihydrolipoyllysine-residue acetyltransferase): aceF (C2869_20930).
  Succinate semialdehyde <=> Succinate. Succinate semialdehyde + NAD+ + H2O <=> Succinate + NADH + H+ (R00713, EC 1.2.1.16). Catalysed by succinate-semialdehyde dehydrogenase / glutarate-semialdehyde dehydrogenase: C2869_00670, C2869_03240.
  Succinate semialdehyde <=> Succinate. Succinate semialdehyde + NADP+ + H2O <=> Succinate + NADPH + H+ (R00714, EC 1.2.1.16, 1.2.1.79). Catalysed by succinate-semialdehyde dehydrogenase / glutarate-semialdehyde dehydrogenase: C2869_00670, C2869_03240.
